One subsystem of AGORA2 Streptococcus agalactiae GB00202, a genome-scale metabolic model of Streptococcus agalactiae GB00202, version 2.01: 11 reactions and 15 genes.

1. 3-deoxy-D-arabino-heptulosonate 7-phosphate synthetase, EC 4.1.2.15
   D-Erythrose 4-phosphate + H2O + Phosphoenolpyruvate => 2-Dehydro-3-deoxy-D-arabino-heptonate 7-phosphate + phosphate  (cytosol)
   Genes: unknown gene and SAG0315_RS117750 and unknown gene

2. 3-dehydroquinate synthase, EC 4.2.3.4
   2-Dehydro-3-deoxy-D-arabino-heptonate 7-phosphate => 3-Dehydroquinate + phosphate  (cytosol)
   Genes: SAG0315_RS111380 or WP_001195725.1

3. 3-dehydroquinate dehydratase, irreversible, EC 4.2.1.10
   3-Dehydroquinate => 3-Dehydroshikimate + H2O  (cytosol)
   Genes: SAG0315_RS111385

4. shikimate dehydrogenase, EC 1.1.1.25
   3-Dehydroshikimate + H+ + NADPH <=> NADP+ + Shikimate  (cytosol)
   Genes: SAG0315_RS117780 or WP_001086864.1

5. shikimate kinase, EC 2.7.1.71
   ATP + Shikimate => ADP + H+ + Shikimate 5-phosphate  (cytosol)
   Genes: 1154906.3.377_1.peg

6. 3-phosphoshikimate 1-carboxyvinyltransferase, EC 2.5.1.19
   Phosphoenolpyruvate + Shikimate 5-phosphate <=> 5-O-(1-Carboxyvinyl)-3-phosphoshikimate + phosphate  (cytosol)
   Genes: 1154906.3.378_6.peg

7. chorismate synthase, EC 4.2.3.5
   5-O-(1-Carboxyvinyl)-3-phosphoshikimate => chorismate + phosphate  (cytosol)
   Genes: 1154906.3.1877_9.peg

8. chorismate mutase, EC 5.4.99.5
   chorismate => Prephenate  (cytosol)
   Genes: 1154906.3.812_10.peg or 1154906.3.988_10.peg

9. L-arogenate:2-oxoglutarate aminotransferase, EC 2.6.1.57
   L-Arogenate + Oxaloacetate <=> L-aspartate + Prephenate  (cytosol)
   Genes: 1154906.3.1003_21.peg or 1154906.3.2009_18.peg

10. Phenylalanine Transaminase, EC 2.6.1.1, 2.6.1.42, 2.6.1.5, 2.6.1.57, 2.6.1.58, 2.6.1.9
   2-Oxoglutarate + L-phenylalanine <=> L-glutamate + keto-phenylpyruvate  (cytosol)
   Genes: 1154906.3.1003_21.peg or 1154906.3.2009_18.peg

11. L-Phenylalanine Carboxy-Lyase, EC 4.1.1.28, 4.1.1.53
   H+ + L-phenylalanine => CO2 + 2-phenylethanamine  (cytosol)
   Genes: SAG0315_RS112380 or WP_000019267.1

Genes: 1154906.3.812_10.peg, 1154906.3.988_10.peg, 1154906.3.1877_9.peg, SAG0315_RS117750, SAG0315_RS111380, WP_001195725.1, SAG0315_RS111385, 1154906.3.1003_21.peg, 1154906.3.2009_18.peg, SAG0315_RS112380, WP_000019267.1, 1154906.3.378_6.peg, SAG0315_RS117780, WP_001086864.1, 1154906.3.377_1.peg

Subsystem: Phenylalanine metabolism